A KEGG organism pathway
Organism: Cedecea neteri M006 (Prokaryotes > Bacteria > Enterobacteria > Cedecea)
Genes are placed on KEGG's reference pathway by orthology. The organism may not use every step.

[Reaction sequence 1]
Step 1: D-Fructose 6-phosphate => D-Glucosamine 6-phosphate. L-Glutamine + D-Fructose 6-phosphate <=> L-Glutamate + D-Glucosamine 6-phosphate (R00768, EC 2.6.1.16). Catalysed by glutamine---fructose-6-phosphate transaminase (isomerizing): LH23_05215.
Step 2: D-Glucosamine 6-phosphate <=> alpha-D-Glucosamine 1-phosphate. alpha-D-Glucosamine 1-phosphate <=> D-Glucosamine 6-phosphate (R02060, EC 5.4.2.10). Catalysed by phosphoglucosamine mutase: glmM (LH23_02830).
Step 3: alpha-D-Glucosamine 1-phosphate => N-Acetyl-alpha-D-glucosamine 1-phosphate. Acetyl-CoA + alpha-D-Glucosamine 1-phosphate <=> CoA + N-Acetyl-alpha-D-glucosamine 1-phosphate (R05332, EC 2.3.1.157). Catalysed by bifunctional UDP-N-acetylglucosamine pyrophosphorylase / glucosamine-1-phosphate N-acetyltransferase: glmU (LH23_05220).
Step 4: N-Acetyl-alpha-D-glucosamine 1-phosphate => UDP-N-acetyl-alpha-D-glucosamine. UTP + N-Acetyl-alpha-D-glucosamine 1-phosphate <=> Diphosphate + UDP-N-acetyl-alpha-D-glucosamine (R00416, EC 2.7.7.23). Catalysed by bifunctional UDP-N-acetylglucosamine pyrophosphorylase / glucosamine-1-phosphate N-acetyltransferase: glmU.
Step 5: UDP-N-acetyl-alpha-D-glucosamine => UDP-N-acetyl-3-(1-carboxyvinyl)-D-glucosamine. Phosphoenolpyruvate + UDP-N-acetyl-alpha-D-glucosamine <=> UDP-N-acetyl-3-(1-carboxyvinyl)-D-glucosamine + Orthophosphate (R00660, EC 2.5.1.7). Catalysed by UDP-N-acetylglucosamine 1-carboxyvinyltransferase: LH23_02905.
Step 6: UDP-N-acetyl-3-(1-carboxyvinyl)-D-glucosamine => UDP-N-acetylmuramate. UDP-N-acetylmuramate + NAD+ <=> UDP-N-acetyl-3-(1-carboxyvinyl)-D-glucosamine + NADH + H+ (R03191, EC 1.3.1.98). Catalysed by UDP-N-acetylmuramate dehydrogenase: murB (LH23_06335). Alternatively: UDP-N-acetylmuramate + NADP+ <=> UDP-N-acetyl-3-(1-carboxyvinyl)-D-glucosamine + NADPH + H+ (R03192, EC 1.3.1.98). Catalysed by UDP-N-acetylmuramate dehydrogenase: murB.

[Reaction sequence 2]
Step 1: alpha-D-Glucose => alpha-D-Glucose 6-phosphate. ATP + alpha-D-Glucose <=> ADP + alpha-D-Glucose 6-phosphate (R01786, EC 2.7.1.2). Catalysed by glucokinase: glk (LH23_22170).
Step 2: alpha-D-Glucose 6-phosphate <=> D-Glucose 1-phosphate. D-Glucose 1-phosphate <=> alpha-D-Glucose 6-phosphate (R00959, EC 5.4.2.2). Catalysed by phosphoglucomutase: LH23_11590.
Step 3: D-Glucose 1-phosphate <=> UDP-glucose. UTP + D-Glucose 1-phosphate <=> Diphosphate + UDP-glucose (R00289, EC 2.7.7.9). Catalysed by UTP--glucose-1-phosphate uridylyltransferase: LH23_18450, LH23_20655.

[Reaction sequence 3]
Step 1: D-Fructose 6-phosphate <=> D-Mannose 6-phosphate. D-Mannose 6-phosphate <=> D-Fructose 6-phosphate (R00772, EC 5.3.1.8). Catalysed by mannose-6-phosphate isomerase: LH23_15210.
Step 2: D-Mannose 6-phosphate <=> D-Mannose 1-phosphate (R01818, EC 5.4.2.8). Catalysed by phosphomannomutase: LH23_20590, LH23_20685.
Step 3: D-Mannose 1-phosphate <=> GDP-mannose. GTP + D-Mannose 1-phosphate <=> Diphosphate + GDP-mannose (R00885, EC 2.7.7.13). Catalysed by mannose-1-phosphate guanylyltransferase: cpsB (LH23_20595), cpsB (LH23_20690).

[Reaction sequence 4]
Step 1: alpha-D-Galactose => alpha-D-Galactose 1-phosphate. ATP + alpha-D-Galactose <=> ADP + alpha-D-Galactose 1-phosphate (R01092, EC 2.7.1.6). Catalysed by galactokinase: LH23_11805.
Step 2: alpha-D-Galactose 1-phosphate <=> UDP-alpha-D-galactose. UDP-glucose + alpha-D-Galactose 1-phosphate <=> D-Glucose 1-phosphate + UDP-alpha-D-galactose (R00955, EC 2.7.7.12). Catalysed by UDPglucose--hexose-1-phosphate uridylyltransferase: LH23_11810.

[Further reactions]
- 1,6-Anhydro-N-acetyl-beta-muramate => N-Acetylmuramic acid 6-phosphate. ATP + 1,6-Anhydro-N-acetyl-beta-muramate + H2O <=> ADP + N-Acetylmuramic acid 6-phosphate (R12755, EC 2.7.1.170). Catalysed by anhydro-N-acetylmuramic acid kinase: anmK (LH23_15045).
- UDP-glucose => UDP-glucuronate. UDP-glucose + H2O + 2 NAD+ <=> UDP-glucuronate + 2 NADH + 2 H+ (R00286, EC 1.1.1.22). Catalysed by UDPglucose 6-dehydrogenase: LH23_18445.
- N-Acetyl-D-glucosamine => N-Acetyl-D-glucosamine 6-phosphate. ATP + N-Acetyl-D-glucosamine <=> ADP + N-Acetyl-D-glucosamine 6-phosphate (R01201, EC 2.7.1.59). Catalysed by N-acetylglucosamine kinase: LH23_13880.
- UDP-glucose <=> UDP-alpha-D-galactose (R00291, EC 5.1.3.2). Catalysed by UDP-glucose 4-epimerase: LH23_11815.
- D-Glucosamine 6-phosphate => D-Fructose 6-phosphate. D-Glucosamine 6-phosphate + H2O <=> D-Fructose 6-phosphate + Ammonia (R00765, EC 3.5.99.6). Catalysed by glucosamine-6-phosphate deaminase: nagB (LH23_11540).
- UDP-N-acetyl-alpha-D-glucosamine <=> UDP-N-acetyl-D-mannosamine (R00420, EC 5.1.3.14). Catalysed by UDP-N-acetylglucosamine 2-epimerase (non-hydrolysing): LH23_06020.
- Chitin => N-Acetyl-D-glucosamine. Chitin + H2O <=> N-Acetyl-D-glucosamine + Chitin (R01206, EC 3.2.1.14). Catalysed by chitinase: LH23_14415.
- N-Acetyl-D-glucosamine 6-phosphate => D-Glucosamine 6-phosphate. N-Acetyl-D-glucosamine 6-phosphate + H2O <=> D-Glucosamine 6-phosphate + Acetate (R02059, EC 3.5.1.25). Catalysed by N-acetylglucosamine-6-phosphate deacetylase: nagA (LH23_11535).
- N-Acetyl-D-glucosamine => N-Acetyl-D-glucosamine 6-phosphate. Protein N(pi)-phospho-L-histidine + N-Acetyl-D-glucosamine <=> Protein histidine + N-Acetyl-D-glucosamine 6-phosphate (R05199, EC 2.7.1.193). Catalysed by sugar PTS system EIIA component: LH23_22310; N-acetylglucosamine PTS system EIICBA or EIICB component: LH23_11545.
- Chitosan => D-Glucosaminide. Chitosan + H2O <=> D-Glucosaminide + Chitosan (R02833, EC 3.2.1.132). Catalysed by chitosanase: LH23_16605.
- Chitin => Chitobiose. Chitin + H2O <=> Chitobiose + Chitin (R02334, EC 3.2.1.14). Catalysed by chitinase: LH23_14415.
- Chitobiose => N-Acetyl-D-glucosamine. Chitobiose + H2O <=> 2 N-Acetyl-D-glucosamine (R00022, EC 3.2.1.52). Catalysed by beta-N-acetylhexosaminidase: LH23_13780; hexosaminidase: LH23_02660.
- N-Acetylmuramic acid 6-phosphate <=> N-Acetyl-D-glucosamine 6-phosphate. (R)-Lactate + N-Acetyl-D-glucosamine 6-phosphate <=> N-Acetylmuramic acid 6-phosphate + H2O (R08555, EC 4.2.1.126). Catalysed by N-acetylmuramic acid 6-phosphate etherase: murQ (LH23_02360).
- N-Acetylmuramate => N-Acetylmuramic acid 6-phosphate. N-Acetylmuramate + Protein N(pi)-phospho-L-histidine <=> N-Acetylmuramic acid 6-phosphate + Protein histidine (R08559, EC 2.7.1.192). Catalysed by sugar PTS system EIIA component: LH23_22310; N-acetylmuramic acid PTS system EIICB component: murP (LH23_02355).
- alpha-D-Glucose 6-phosphate <=> beta-D-Fructose 6-phosphate (R02740, EC 5.3.1.9). Catalysed by glucose-6-phosphate isomerase: pgi (LH23_06605).
- alpha-D-Glucose 6-phosphate <=> D-Fructose 6-phosphate (R13199, EC 5.3.1.9). Catalysed by glucose-6-phosphate isomerase: pgi.
- D-Glucose 1-phosphate <=> ADP-glucose. ATP + D-Glucose 1-phosphate <=> Diphosphate + ADP-glucose (R00948, EC 2.7.7.27). Catalysed by glucose-1-phosphate adenylyltransferase: glgC (LH23_03935).
- D-Glucose 1-phosphate => dTDP-glucose. dTTP + D-Glucose 1-phosphate <=> Diphosphate + dTDP-glucose (R02328, EC 2.7.7.24). Catalysed by glucose-1-phosphate thymidylyltransferase: LH23_20635.
- D-Mannose => D-Mannose 6-phosphate. Protein N(pi)-phospho-L-histidine + D-Mannose <=> Protein histidine + D-Mannose 6-phosphate (R02630, EC 2.7.1.191). Catalysed by mannose PTS system EIIAB component: LH23_19110; mannose PTS system EIIC component: LH23_19115; mannose PTS system EIID component: LH23_19120.
- D-Fructose => D-Fructose 6-phosphate. ATP + D-Fructose <=> ADP + D-Fructose 6-phosphate (R00760, EC 2.7.1.4). Catalysed by fructokinase: LH23_10035, LH23_17070.
- D-Glucose => alpha-D-Glucose 6-phosphate. Protein N(pi)-phospho-L-histidine + D-Glucose <=> Protein histidine + alpha-D-Glucose 6-phosphate (R02738, EC 2.7.1.199). Catalysed by sugar PTS system EIIA component: LH23_22310; glucose PTS system EIICB or EIICBA component: LH23_13755; maltose/glucose PTS system EIICB component: LH23_15175; glucose PTS system EIICBA or EIICB component: LH23_10925.
- N-Acetyl-D-galactosamine => N-Acetyl-D-galactosamine 6-phosphate. N-Acetyl-D-galactosamine + Protein N(pi)-phospho-L-histidine <=> N-Acetyl-D-galactosamine 6-phosphate + Protein histidine (R08366, EC 2.7.1.-). Catalysed by N-acetylgalactosamine PTS system EIIA component: LH23_07510; N-acetylgalactosamine PTS system EIIB component: LH23_07525; N-acetylgalactosamine PTS system EIIC component: LH23_07520; N-acetylgalactosamine PTS system EIID component: LH23_07515.
- D-Galactosamine => D-Galactosamine 6-phosphate. D-Galactosamine + Protein N(pi)-phospho-L-histidine <=> D-Galactosamine 6-phosphate + Protein histidine (R08367, EC 2.7.1.-). Catalysed by N-acetylgalactosamine PTS system EIIA component: LH23_07510.

Name of this pathway: Amino sugar and nucleotide sugar metabolism - Cedecea neteri M006
KEGG pathway cem00520
Class: Metabolism > Glycan biosynthesis and metabolism

[Modules complete in this genome]
- UDP-Glc biosynthesis, Glc => UDP-Glc (M00549)
- UDP-Gal biosynthesis, Gal => UDP-Gal (M00554)
- UDP-GlcNAc biosynthesis, prokaryotes, Fru-6P => UDP-GlcNAc (M00909)
- UDP-MurNAc biosynthesis, Fru-6P => UDP-MurNAc (M00995)
- GDP-Man biosynthesis, Fru-6P => GDP-Man (M01000)
